One subsystem of SRR9205996.asm1 (Gibbons-Lab/2021_microbiome_course_data), a genome-scale metabolic model of an organism or community that the file does not name: 3 reactions.
The model file names no subsystems; reactions are grouped by the subsystem or pathway that their identifiers have in BiGG, VMH, KEGG or MetaCyc, so a group may be only a fragment of its pathway.

reaction | equation | compartment | EC | gene rule | PMID
Acetamide transport, extracellular | Acetamide [extracellular space] -> Acetamide [cytosol] | several | - | - | -
Release of biotin across the basolatral membrane | Biotin [cytosol] <-> Biotin [extracellular space] | several | - | - | -
DH23t | 2,3-Dihydroxybenzoate [cytosol] + H+ [cytosol] -> 2,3-dihydroxybenzoate [extracellular space] | several | - | - | -

Subsystem: Transport of unknown mechanism